Path2Models BMID000000140782: Glycolysis / Gluconeogenesis
Organism: Halomonas elongata (strain ATCC 33173 / DSM 2581 / NBRC 15536 / NCIMB 2198 / 1H9)
40 reactions and 76 genes.
The model assigns no subsystems; reactions are grouped by the KEGG pathway of their KEGG reaction, so a group may be only a fragment of its pathway. Arrows are two-way because the pipeline did not curate directions.

1. D-fructose-1,6-bisphosphate D-glyceraldehyde-3-phosphate-lyase (glycerone-phosphate-forming), EC 4.1.2.13
   D-fructofuranose 1,6-bisphosphate(4-) <-> D-glyceraldehyde 3-phosphate + glycerone phosphate  (intracellular)
   Genes: fba [HELO_1180] or HELO_RS00935 [HELO_1183] or MetaCyc_GJEE_180_MONOMER or MetaCyc_GJEE_183_MONOMER

2. D-glyceraldehyde-3-phosphate:NAD+ oxidoreductase (phosphorylating), EC 1.2.1.12, 1.2.1.13, 1.2.1.59
   H(+) + NADH(2-) + 3-phosphonato-D-glyceroyl phosphate(4-) <-> D-glyceraldehyde 3-phosphate + NAD(+) + phosphate  (intracellular)
   Genes: HELO_RS06190 [HELO_2131] or HELO_RS06650 [HELO_2214] or gap [HELO_4242] or MetaCyc_GJEE_182_MONOMER or MetaCyc_GJEE_1175_MONOMER or MetaCyc_GJEE_1259_MONOMER or MetaCyc_GJEE_3324_MONOMER

3. D-glyceraldehyde-3-phosphate aldose-ketose-isomerase, EC 5.3.1.1
   glycerone phosphate <-> D-glyceraldehyde 3-phosphate  (intracellular)
   Genes: tpiA [HELO_4141] or MetaCyc_GJEE_3223_MONOMER

4. D-glyceraldehyde-3-phosphate:NADP+ oxidoreductase (phosphorylating), EC 1.2.1.13, 1.2.1.59
   H(+) + 3-phosphonato-D-glyceroyl phosphate(4-) + NADPH <-> NADP(+) + D-glyceraldehyde 3-phosphate + phosphate  (intracellular)
   Genes: HELO_RS06190 [HELO_2131] or HELO_RS06650 [HELO_2214] or gap [HELO_4242] or MetaCyc_GJEE_182_MONOMER

5. Acetaldehyde:NADP+ oxidoreductase, EC 1.2.1.3, 1.2.1.4, 1.2.1.5
   H2O + NADP(+) + acetaldehyde <-> 2 H(+) + acetate + NADPH  (intracellular)
   Genes: exaC [HELO_2817] or amaB [HELO_4312]

6. Acetaldehyde:NAD+ oxidoreductase, EC 1.17.1.4, 1.2.1.18, 1.2.1.19, 1.2.1.21, 1.2.1.22, 1.2.1.24, 1.2.1.28, 1.2.1.3, 1.2.1.31, 1.2.1.32, 1.2.1.36, 1.2.1.39, 1.2.1.41, 1.2.1.46, 1.2.1.47, 1.2.1.48, 1.2.1.5, 1.2.1.69, 1.2.1.8, 1.5.1.12
   H2O + acetaldehyde + NAD(+) <-> 2 H(+) + NADH(2-) + acetate  (intracellular)
   Genes: exaC [HELO_2817] or amaB [HELO_4312] or MetaCyc_GJEE_56_MONOMER or MetaCyc_GJEE_469_MONOMER or MetaCyc_GJEE_554_MONOMER or MetaCyc_GJEE_580_MONOMER or MetaCyc_GJEE_1858_MONOMER or MetaCyc_GJEE_2471_MONOMER or MetaCyc_GJEE_2990_MONOMER

7. Acetate:CoA ligase (AMP-forming), EC 6.2.1.1
   diphosphate(3-) + AMP + acetyl-CoA(4-) <-> CoA + acetate + ATP  (intracellular)
   Genes: HELO_RS06245 [HELO_2142] or acs [HELO_3563] or MetaCyc_GJEE_1186_MONOMER or MetaCyc_GJEE_2631_MONOMER

8. Acetate:CoA ligase (ADP-forming), EC 6.2.1.13
   CoA + acetate + ATP <-> acetyl-CoA(4-) + ADP + phosphate  (intracellular)
   Genes: HELO_RS06245 [HELO_2142] or acs [HELO_3563]

9. acetyl-CoA:enzyme N6-(dihydrolipoyl)lysine S-acetyltransferase, EC 2.3.1.12
   dihydrolipoylprotein + acetyl-CoA(4-) <-> CoA + [Dihydrolipoyllysine-residue acetyltransferase] S-acetyldihydrolipoyllysine  (intracellular)
   Genes: aceF [HELO_3571] or lpdA [HELO_3110] or aceE [HELO_3572]

10. R03270, EC 1.2.4.1
   H(+) + [Dihydrolipoyllysine-residue acetyltransferase] S-acetyldihydrolipoyllysine + Thiamine diphosphate <-> 2-Hydroxyethyl-ThPP + Enzyme N6-(lipoyl)lysine  (intracellular)
   Genes: aceE [HELO_3572] or lpdA [HELO_3110] or aceF [HELO_3571]

11. pyruvate:thiamin diphosphate acetaldehydetransferase (decarboxylating), EC 1.2.4.1, 2.2.1.6, 4.1.1.1
   H(+) + H(+) + pyruvate + Thiamine diphosphate <-> CO(2) + 2-Hydroxyethyl-ThPP  (intracellular)
   Genes: aceE [HELO_3572] or HELO_RS01545 [HELO_1296] or HELO_RS01735 [HELO_1333] or ilvN [HELO_1334] or HELO_RS09690 [HELO_2761] or lpdA [HELO_3110] or aceF [HELO_3571] or MetaCyc_GJEE_2640_MONOMER

12. ATP:oxaloacetate carboxy-lyase (transphosphorylating;phosphoenolpyruvate-forming), EC 4.1.1.49
   CO(2) + ADP + phosphoenolpyruvate <-> ATP + oxaloacetate  (intracellular)
   Genes: HELO_RS03660 [HELO_1685] or ppc [HELO_3010] or MetaCyc_GJEE_706_MONOMER

13. GTP:oxaloacetate carboxy-lyase (adding GTP;phosphoenolpyruvate-forming), EC 4.1.1.32
   H(+) + oxaloacetate + GTP <-> CO(2) + GDP(2-) + phosphoenolpyruvate  (intracellular)
   Genes: HELO_RS03660 [HELO_1685] or ppc [HELO_3010]

14. pyruvate:ferredoxin 2-oxidoreductase (CoA-acetylating), EC 1.2.7.-, 1.2.7.1
   H(+) + CO(2) + reduced ferredoxin + acetyl-CoA(4-) <-> CoA + oxidized ferredoxin + pyruvate  (intracellular)
   Genes: lpdA [HELO_3110] or aceF [HELO_3571] or aceE [HELO_3572]

15. ATP:pyruvate 2-O-phosphotransferase, EC 2.7.1.40
   pyruvate + ATP <-> H(+) + ADP + phosphoenolpyruvate  (intracellular)
   Genes: pyk [HELO_1605] or pyk [HELO_4243] or ndk [HELO_1391] or ppsA [HELO_2433] or MetaCyc_GJEE_3325_MONOMER

16. 2-phospho-D-glycerate hydro-lyase (phosphoenolpyruvate-forming), EC 4.2.1.11
   H2O + phosphoenolpyruvate <-> 2-phospho-D-glycerate  (intracellular)
   Genes: eno [HELO_3749] or MetaCyc_GJEE_2820_MONOMER

17. 2-Phospho-D-glycerate 2,3-phosphomutase, EC 5.4.2.1, 5.4.2.4
   3-phospho-D-glycerate <-> 2-phospho-D-glycerate  (intracellular)
   Genes: gpmI [HELO_1030] or HELO_RS11095 [HELO_3004] or MetaCyc_GJEE_30_MONOMER or MetaCyc_GJEE_848_MONOMER

18. ITP:oxaloacetate carboxy-lyase (adding ITP; phosphoenolpyruvate-forming), EC 4.1.1.32, 4.1.1.49
   H(+) + CO(2) + phosphoenolpyruvate + IDP <-> ITP(3-) + oxaloacetate  (intracellular)
   Genes: HELO_RS03660 [HELO_1685] or ppc [HELO_3010]

19. (S)-Lactate:NAD+ oxidoreductase, EC 1.1.1.27
   H(+) + NADH(2-) + pyruvate <-> (S)-lactate + NAD(+)  (intracellular)
   Genes: lldD [HELO_1220] or MetaCyc_GJEE_46_MONOMER

20. ethanol:NAD+ oxidoreductase, EC 1.1.1.1, 1.1.1.6, 1.1.1.71, 1.1.1.78
   H(+) + NADH(2-) + acetaldehyde <-> ethanol + NAD(+)  (intracellular)
   Genes: adhP [HELO_2818] or HELO_RS13555 [HELO_3466] or MetaCyc_GJEE_190_MONOMER or MetaCyc_GJEE_345_MONOMER or MetaCyc_GJEE_468_MONOMER or MetaCyc_GJEE_1548_MONOMER or MetaCyc_GJEE_1873_MONOMER or MetaCyc_GJEE_1941_MONOMER

21. Ethanol:NADP+ oxidoreductase, EC 1.1.1.1, 1.1.1.184, 1.1.1.191, 1.1.1.2, 1.1.1.21, 1.1.1.215, 1.1.1.263, 1.1.1.265, 1.1.1.283, 1.1.1.71, 1.1.1.72, 1.1.1.79, 1.1.1.91
   H(+) + NADPH + acetaldehyde <-> ethanol + NADP(+)  (intracellular)
   Genes: adhP [HELO_2818] or HELO_RS13555 [HELO_3466] or MetaCyc_GJEE_1950_MONOMER

22. ethanol:cytochrome c oxidoreductase, EC 1.1.2.8
   2 H(+) + 2 ferrocytochrome c + acetaldehyde <-> 2 ferricytochrome c + ethanol  (intracellular)
   Genes: adhP [HELO_2818] or HELO_RS13555 [HELO_3466]

23. ethanol:cytochrome c oxidoreductase, EC 1.1.2.7
   2 H(+) + 2 a reduced cytochrome cL + acetaldehyde <-> ethanol + 2 Cytochrome cL  (intracellular)
   Genes: adhP [HELO_2818] or HELO_RS13555 [HELO_3466]

24. enzyme N6-(dihydrolipoyl)lysine:NAD+ oxidoreductase, EC 1.8.1.4
   H(+) + NADH(2-) + Enzyme N6-(lipoyl)lysine <-> dihydrolipoylprotein + NAD(+)  (intracellular)
   Genes: lpdA [HELO_3110] or odhB [HELO_3111] or HELO_RS11645 [HELO_3112] or HELO_RS07505 [HELO_2370] or HELO_RS07510 [HELO_2371] or HELO_RS07515 [HELO_2372] or aceF [HELO_3571] or aceE [HELO_3572]

25. ATP:D-fructose-6-phosphate 1-phosphotransferase, EC 2.7.1.11
   H(+) + D-fructofuranose 1,6-bisphosphate(4-) + ADP <-> ATP + beta-D-fructofuranose 6-phosphate(2-)  (intracellular)
   Genes: HELO_RS06510 [HELO_2186] or MetaCyc_GJEE_1231_MONOMER

26. alpha-D-Glucose 6-phosphate ketol-isomerase, EC 5.3.1.9
   beta-D-fructofuranose 6-phosphate(2-) <-> alpha-D-glucose 6-phosphate(2-)  (intracellular)
   Genes: pgi [HELO_1718] or pgi [HELO_4245] or MetaCyc_GJEE_740_MONOMER or MetaCyc_GJEE_3327_MONOMER

27. alpha-D-Glucose 1-phosphate 1,6-phosphomutase, EC 5.4.2.10, 5.4.2.2, 5.4.2.5, 5.4.2.6, 5.4.2.8
   alpha-D-glucose 6-phosphate(2-) <-> alpha-D-glucose 1-phosphate(2-)  (intracellular)
   Genes: HELO_RS15465 [HELO_3829] or MetaCyc_GJEE_2900_MONOMER

28. alpha-D-Glucose 6-phosphate ketol-isomerase, EC 5.1.3.15, 5.3.1.9
   alpha-D-glucose 6-phosphate(2-) <-> beta-D-glucose 6-phosphate(2-)  (intracellular)
   Genes: pgi [HELO_1718] or pgi [HELO_4245] or HELO_RS14455 [HELO_3630]

29. D-glucose-6-phosphate aldose-ketose-isomerase, EC 5.3.1.9
   beta-D-fructofuranose 6-phosphate(2-) <-> beta-D-glucose 6-phosphate(2-)  (intracellular)
   Genes: pgi [HELO_1718] or pgi [HELO_4245] or MetaCyc_GJEE_740_MONOMER or MetaCyc_GJEE_3327_MONOMER

30. ATP:beta-D-glucose 6-phosphotransferase, EC 2.7.1.1, 2.7.1.2
   H(+) + beta-D-glucose 6-phosphate(2-) + ADP <-> beta-D-glucose + ATP  (intracellular)
   Genes: glk [HELO_3629] or MetaCyc_GJEE_2697_MONOMER

31. D-glucose 1-epimerase, EC 5.1.3.3
   beta-D-glucose <-> alpha-D-glucose  (intracellular)
   Genes: HELO_RS09885 [HELO_2794]

32. ATP:alpha-D-glucose 6-phosphotransferase, EC 2.7.1.1, 2.7.1.2
   H(+) + alpha-D-glucose 6-phosphate(2-) + ADP <-> ATP + alpha-D-glucose  (intracellular)
   Genes: glk [HELO_3629]

33. alpha-D-Glucose 6-phosphate phosphohydrolase, EC 3.1.3.9
   H2O + alpha-D-glucose 6-phosphate(2-) <-> phosphate + alpha-D-glucose  (intracellular)
   Genes: glk [HELO_3629]

34. Polyphosphate:D-glucose 6-phosphotransferase, EC 2.7.1.63
   an oligophosphate + alpha-D-glucose <-> an oligophosphate + alpha-D-glucose 6-phosphate(2-)  (intracellular)
   Genes: glk [HELO_3629]

35. Polyphosphate:D-glucose 6-phosphotransferase, EC 2.7.1.63
   beta-D-glucose + an oligophosphate <-> an oligophosphate + beta-D-glucose 6-phosphate(2-)  (intracellular)
   Genes: glk [HELO_3629]

36. ADP:D-glucose 6-phosphotransferase, EC 2.7.1.147
   H(+) + AMP + beta-D-glucose 6-phosphate(2-) <-> beta-D-glucose + ADP  (intracellular)
   Genes: glk [HELO_3629]

37. ADP:D-glucose 6-phosphotransferase, EC 2.7.1.147
   H(+) + AMP + alpha-D-glucose 6-phosphate(2-) <-> ADP + alpha-D-glucose  (intracellular)
   Genes: glk [HELO_3629]

38. D-Fructose-1,6-bisphosphate 1-phosphohydrolase, EC 3.1.3.11
   H2O + D-fructofuranose 1,6-bisphosphate(4-) <-> beta-D-fructofuranose 6-phosphate(2-) + phosphate  (intracellular)
   Genes: HELO_RS06510 [HELO_2186]

39. ADP:D-fructose-6-phosphate 1-phosphotransferase, EC 2.7.1.146
   H(+) + AMP + D-fructofuranose 1,6-bisphosphate(4-) <-> ADP + beta-D-fructofuranose 6-phosphate(2-)  (intracellular)
   Genes: HELO_RS06510 [HELO_2186]

40. ATP:3-phospho-D-glycerate 1-phosphotransferase, EC 2.7.2.3
   3-phosphonato-D-glyceroyl phosphate(4-) + ADP <-> 3-phospho-D-glycerate + ATP  (intracellular)
   Genes: HELO_RS00925 [HELO_1181] or MetaCyc_GJEE_181_MONOMER

Genes: fba, HELO_RS00935, MetaCyc_GJEE_180_MONOMER, MetaCyc_GJEE_183_MONOMER, exaC, amaB, MetaCyc_GJEE_56_MONOMER, MetaCyc_GJEE_469_MONOMER, MetaCyc_GJEE_554_MONOMER, MetaCyc_GJEE_580_MONOMER, MetaCyc_GJEE_1858_MONOMER, MetaCyc_GJEE_2471_MONOMER, MetaCyc_GJEE_2990_MONOMER, adhP, HELO_RS13555, MetaCyc_GJEE_190_MONOMER, MetaCyc_GJEE_345_MONOMER, MetaCyc_GJEE_468_MONOMER, MetaCyc_GJEE_1548_MONOMER, MetaCyc_GJEE_1873_MONOMER, MetaCyc_GJEE_1941_MONOMER, aceE, HELO_RS01545, HELO_RS01735, ilvN, HELO_RS09690, lpdA, aceF, MetaCyc_GJEE_2640_MONOMER, pyk, ndk, ppsA, MetaCyc_GJEE_3325_MONOMER, eno, MetaCyc_GJEE_2820_MONOMER, gpmI, HELO_RS11095, MetaCyc_GJEE_30_MONOMER, MetaCyc_GJEE_848_MONOMER, HELO_RS06190, HELO_RS06650, gap, MetaCyc_GJEE_182_MONOMER, MetaCyc_GJEE_1175_MONOMER, MetaCyc_GJEE_1259_MONOMER, MetaCyc_GJEE_3324_MONOMER, tpiA, MetaCyc_GJEE_3223_MONOMER, HELO_RS06510, MetaCyc_GJEE_1231_MONOMER, pgi, MetaCyc_GJEE_740_MONOMER, MetaCyc_GJEE_3327_MONOMER, HELO_RS15465, MetaCyc_GJEE_2900_MONOMER, glk, MetaCyc_GJEE_2697_MONOMER, HELO_RS14455, HELO_RS09885, odhB, HELO_RS11645, HELO_RS07505, HELO_RS07510, HELO_RS07515, HELO_RS00925, MetaCyc_GJEE_181_MONOMER, HELO_RS03660, ppc, MetaCyc_GJEE_706_MONOMER, HELO_RS06245, acs, MetaCyc_GJEE_1186_MONOMER, MetaCyc_GJEE_2631_MONOMER, lldD, MetaCyc_GJEE_46_MONOMER, MetaCyc_GJEE_1950_MONOMER